# Pentose and glucuronate interconversions - Francisella philomiragia GA01-2801
KEGG pathway fpj00040
Organism: Francisella philomiragia GA01-2801 (Prokaryotes > Bacteria > other Gammaproteobacteria > Francisella)
Genes are placed on KEGG's reference pathway by orthology. The organism may not use every step.
Class: Metabolism > Carbohydrate metabolism

## Reactions
- UDP-glucose <=> UDP-glucuronate. UDP-glucose + H2O + 2 NAD+ <=> UDP-glucuronate + 2 NADH + 2 H+ (R00286, EC 1.1.1.22). Catalysed by UDPglucose 6-dehydrogenase: LA02_885, LA02_1163.
- D-Glucose 1-phosphate => UDP-glucose. UTP + D-Glucose 1-phosphate <=> Diphosphate + UDP-glucose (R00289, EC 2.7.7.9). Catalysed by UTP--glucose-1-phosphate uridylyltransferase: galU (LA02_1613).
- D-Ribulose 5-phosphate <=> D-Xylulose 5-phosphate (R01529, EC 5.1.3.1). Catalysed by ribulose-phosphate 3-epimerase: rpe (LA02_1148).
